C_ramosum (cdanielmachado/carveme_paper): Murein Biosynthesis
Organism: an organism or community that the file does not name
4 reactions and 4 genes.
The model file names no subsystems; reactions are grouped by the subsystem or pathway that their identifiers have in BiGG, VMH, KEGG or MetaCyc, so a group may be only a fragment of its pathway.

reaction | equation | compartment | EC | gene rule | PMID
Murein polymerizing transglycosylase | 2 Undecaprenyl-diphospho-N-acetylmuramoyl-(N-acetylglucosamine)-L-ala-D-glu-meso-2,6-diaminopimeloyl-D-ala-D-ala [cytosol] -> 2 H+ [cytosol] + 2 Undecaprenyl diphosphate [cytosol] + Two linked disacharide pentapeptide murein units (uncrosslinked, middle of chain) [periplasm] | several | - | EDS18110_1 or EDS18895_1 or EDS20014_1 | -
Murein crosslinking transpeptidase 1B:(A2pm->A2pm) (periplasm) | Two linked disacharide pentapeptide murein units (uncrosslinked, middle of chain) -> D-Alanyl-D-alanine + Two disacharide linked murein units, pentapeptide corsslinked tripeptide (A2pm->A2pm) (middle of chain) | periplasm | - | EDS19978_1 | -
Murein L,D-carboxypeptidase (murein5p5p) (periplasm) | H2O + Two linked disacharide pentapeptide murein units (uncrosslinked, middle of chain) -> D-Alanyl-D-alanine + Two linked disacharide pentapeptide and tripeptide murein units (uncrosslinked, middle of chain) | periplasm | 3.4.17.13 | - | -
Murein D,D-carboxypeptidase (murein5p3p) (periplasm) | H2O + Two linked disacharide pentapeptide and tripeptide murein units (uncrosslinked, middle of chain) -> D-Alanine + Two linked disacharide tetrapeptide and tripeptide murein units (uncrosslinked, middle of chain) | periplasm | 3.4.16.4 | - | -

Genes: EDS19978_1, EDS18110_1, EDS18895_1, EDS20014_1